Caulobacter crescentus CB15 SEED model (ModelSEED/ProjectNotebooks): MLST
Organism: Caulobacter vibrioides CB15
3 reactions and 2 genes.

reaction | equation | compartment | EC | gene rule | PMID
ATP:(d)GMP phosphotransferase | ATP + dGMP <-> ADP + dGDP | cytosol | 2.7.4.8 | peg.1671 | -
ATP:(d)GMP phosphotransferase | ATP + GMP <-> ADP + GDP | cytosol | 2.7.4.8 | peg.1671 | -
D-Glyceraldehyde-3-phosphate ketol-isomerase | Glyceraldehyde3-phosphate <-> Glycerone-phosphate | cytosol | 5.3.1.1 | peg.1880 | -